One subsystem of 1807756.0 (lanl/friendlyNets), a genome-scale metabolic model of Bacteroidales bacterium H8: 4 reactions and 2 genes.
The model file names no subsystems; reactions are grouped by the subsystem or pathway that their identifiers have in BiGG, VMH, KEGG or MetaCyc, so a group may be only a fragment of its pathway.

1. 1,4-dihydroxy-2-naphthoate octaprenyltransferase, EC 2.5.1.74
   1-4-Dihydroxy-2-naphthoate + Farnesylfarnesylgeraniol => 2-Demethylmenaquinol 8 + CO2 + PPi  (cytosol)
   Genes: MDA3821459.1

2. S-adenosylmethione:2-demthylmenaquinole methyltransferase (menaquinone 8), EC 2.1.1.163
   S-Adenosyl-L-methionine + 2-Demethylmenaquinol 8 => S-Adenosyl-homocysteine + H+ + Menaquinol 8  (cytosol)

3. GTP 7,8-8,9-dihydrolase, EC 3.5.4.16
   H2O + GTP => Formate + H+ + 7,8-Dihydroneopterin 3'-triphosphate  (cytosol)
   Genes: MDA3822970.1

4. 5-demethylubiquinone-8 methyltransferase, EC 2.1.1.64
   S-Adenosyl-L-methionine + 2-Octaprenyl-3-methyl-5-hydroxy-6-methoxy-1,4-benzoquinone => S-Adenosyl-homocysteine + H+ + Ubiquinol-8  (cytosol)

Subsystem: superpathway of chorismate metabolism